De Novo Triacylglycerol Biosynthesis TG(20:3(5Z,8Z,11Z)/22:0/22:2(13Z,16Z)) (SMP0076653, PW077669)

Organism: Bos taurus
Category: Metabolic

Description:
A triglyceride (TG, triacylglycerol, TAG, or triacylglyceride) is an ester derived from glycerol and three fatty acids. Triglycerides are the main constituents of body fat in humans and other animals, as well as vegetable fat. They are also present in the blood to enable the bidirectional transference of adipose fat and blood glucose from the liver, and are a major component of human skin oils (Wikipedia). De novo biosynthesis of triglycerides is also known as the phosphatidic acid pathway, and it is mainly associated with the liver and adipose tissue. All membrane-localized enzymes are coloured dark green in the image. First, dihydroxyacetone phosphate (or glycerone phosphate) from glycolysis is used by the cytosolic enzyme glycerol-3-phosphate dehydrogenase [NAD(+)] to synthesize sn-glycerol 3-phosphate. Second, the mitochondrial outer membrane enzyme glycerol-3-phosphate acyltransferase esterifies an acyl-group to the sn-1 position of sn-glycerol 3-phosphate to form 1-acyl-sn-glycerol 3-phosphate (lysophosphatidic acid or LPA). The next three steps are localized to the endoplasmic reticulum membrane. The enzyme 1-acyl-sn-glycerol-3-phosphate acyltransferase converts LPA into phosphatidic acid (1,2-diacyl-sn-glycerol 3-phosphate) by esterifying an acyl-group to the sn-2 position of the glycerol backbone. Next, magnesium-dependent phosphatidate phosphatase catalyzes the conversion of phosphatidic acid into diacylglycerol. Last, the enzyme diacylglycerol O-acyltransferase synthesizes triacylglycerol from diacylglycerol and a fatty acyl-CoA.

Reactions and transport:
1. NADH + Dihydroxyacetone phosphate + Hydrogen Ion => NAD + Glycerol 3-phosphate; enzyme: Glycerol-3-phosphate dehydrogenase [NAD(+)], cytoplasmic (GPD1)
2. Meadoyl-CoA + Glycerol 3-phosphate => Coenzyme A + LPA(20:3(5Z,8Z,11Z)/0:0); enzyme: Dihydroxyacetone phosphate acyltransferase (GNPAT)
3. Transport: LPA(20:3(5Z,8Z,11Z)/0:0) [Mitochondrial Outer Membrane] => LPA(20:3(5Z,8Z,11Z)/0:0) [Endoplasmic Reticulum Membrane]
4. Docosanoyl-CoA + LPA(20:3(5Z,8Z,11Z)/0:0) => Coenzyme A + PA(20:3(5Z,8Z,11Z)/22:0); enzyme: 1-acyl-sn-glycerol-3-phosphate acyltransferase alpha (AGPAT1)
5. Water + PA(20:3(5Z,8Z,11Z)/22:0) => Phosphate + DG(20:3(5Z,8Z,11Z)/22:0/0:0); enzyme: Lipin 1 (LPIN1)
6. Docosadienoyl-CoA + DG(20:3(5Z,8Z,11Z)/22:0/0:0) => Coenzyme A + TG(20:3(5Z,8Z,11Z)/22:0/22:2(13Z,16Z)); enzyme: Diacylglycerol O-acyltransferase 1 (DGAT1)

Linked pathways:
Glycolysis via Dihydroxyacetone phosphate

Proteins:
Glycerol-3-phosphate dehydrogenase [NAD(+)], cytoplasmic (GPD1, Q5EA88); Dihydroxyacetone phosphate acyltransferase (GNPAT, A4IF87); Lipin 1 (LPIN1, E1BPE8); Diacylglycerol O-acyltransferase 1 (DGAT1, Q8MK44); 1-acyl-sn-glycerol-3-phosphate acyltransferase alpha (AGPAT1, Q95JH2)

Metabolites:
Coenzyme A; DG(20:3(5Z,8Z,11Z)/22:0/0:0); Dihydroxyacetone phosphate; Docosadienoyl-CoA; Docosanoyl-CoA; Glycerol 3-phosphate; Hydrogen Ion; LPA(20:3(5Z,8Z,11Z)/0:0); Meadoyl-CoA; NAD; NADH; PA(20:3(5Z,8Z,11Z)/22:0); Phosphate; TG(20:3(5Z,8Z,11Z)/22:0/22:2(13Z,16Z)); Water